superpathway of branched chain amino acid biosynthesis in Capsella grandiflora
Subsystem of Capsella_grandiflora_SEED_model (dengxiao01/model_contorl), a genome-scale metabolic model of Capsella grandiflora. It holds 4 reactions and 2 genes.
The model file names no subsystems; reactions are grouped by the subsystem or pathway that their identifiers have in BiGG, VMH, KEGG or MetaCyc, so a group may be only a fragment of its pathway.

reaction | equation | compartment | EC | gene rule | PMID
rxn19027_d0: acetohydroxy acid reductoisomerase d0 | NADP + 2,3-dihydroxy-isovalerate <-> NADPH + H+ + (2S)-2-hydroxy-2-methyl-3-oxobutanoate | stroma_0 | 1.1.1.86 | Cagra.0686s0072.1 | -
rxn19029_d0: 2,3-dihydroxy-3-methylvalerate dehydrogenase (isomerizing) | NADP + 2,3-Dihydroxy-3-methylvalerate <-> NADPH + H+ + 2-Aceto-2-hydroxybutanoate | stroma_0 | 1.1.1.86 | Cagra.0686s0072.1 | -
rxn19544_c0: alpha beta dihydroxyisovalerate dehydratase | 2,3-dihydroxy-isovalerate -> H2O + 3-Methyl-2-oxobutanoate | cytosol_0 | 4.2.1.9 | Cagra.0026s0003.1 | -
rxn19544_d0: alpha beta dihydroxyisovalerate dehydratase d0 | 2,3-dihydroxy-isovalerate -> H2O + 3-Methyl-2-oxobutanoate | stroma_0 | 4.2.1.9 | Cagra.0026s0003.1 | -

Genes: Cagra.0686s0072.1, Cagra.0026s0003.1